OptFlux repository model yeast_7.6: Pentose and glucuronate interconversions
Organism: Saccharomyces cerevisiae S288C
5 reactions and 4 genes.
The model file names no subsystems; reactions are grouped by the subsystem or pathway that their identifiers have in BiGG, VMH, KEGG or MetaCyc, so a group may be only a fragment of its pathway.

1. arabinose reductase
   H+ + L-arabinose + NADPH -> L-arabinitol + NADP(+)  (cytoplasm)
   Genes: GRE3

2. UTP-glucose-1-phosphate uridylyltransferase
   D-glucose 1-phosphate + H+ + UTP <-> diphosphate + UDP-D-glucose  (cytoplasm)
   Genes: UGP1
   Evidence: PMID 7588797

3. xylose reductase
   D-xylose + H+ + NADPH -> NADP(+) + xylitol  (cytoplasm)
   Genes: GRE3

4. xylitol dehydrogenase (D-xyulose-forming)
   NAD + xylitol -> D-xylulose + H+ + NADH  (cytoplasm)
   Genes: XYL2

5. xylulokinase
   ATP + D-xylulose -> ADP + D-xylulose 5-phosphate + H+  (cytoplasm)
   Genes: XKS1